Phenylalanine metabolism in Escherichia coli O157 H7 str EC4191
Subsystem of AGORA2 Escherichia coli O157 H7 str EC4191, a genome-scale metabolic model of Escherichia coli O157 H7 str EC4191, version 2.01. It holds 25 reactions and 24 genes.

- 3-hydroxycinnamic acid + H+ + NADH + O2 -> 2,3-dihydroxicinnamic acid + H2O + NAD+ in the cytosol. 3-hydroxycinnamate hydroxylase (EC 1.14.13.-), encoded by EC4191_RS0107885.
- 3-(3-hydroxy-phenyl)propionate + H+ + NADH + O2 -> 3-(2,3-Dihydroxyphenyl)propanoate + H2O + NAD+ in the cytosol. 3-(3-hydroxy-phenyl)propionate hydroxylase (EC 1.14.13.-), encoded by EC4191_RS0107885.
- trans-Cinnamate + H+ + NADH + O2 -> cis-3-(3-carboxyethenyl)-3,5-cyclohexadiene-1,2-diol + NAD+ in the cytosol. Cinnamate dioxygenase (EC 1.14.12.19, 1.14.12.-), encoded by EC4191_RS0123010 or EC4191_RS0123005.
- cis-3-(3-carboxyethenyl)-3,5-cyclohexadiene-1,2-diol + NAD+ -> 2,3-dihydroxicinnamic acid + H+ + NADH in the cytosol. 2,3-dihydroxycinnamate dehydrogenase (EC 1.3.1.87), encoded by EC4191_RS0122995.
- D-Erythrose 4-phosphate + H2O + Phosphoenolpyruvate -> 2-Dehydro-3-deoxy-D-arabino-heptonate 7-phosphate + phosphate in the cytosol. 3-deoxy-D-arabino-heptulosonate 7-phosphate synthetase (EC 4.1.2.15), encoded by unknown gene and (EC4191_RS0115180 or EC4191_RS0122195 or EC4191_RS0101660) and unknown gene.
- 2-Dehydro-3-deoxy-D-arabino-heptonate 7-phosphate -> 3-Dehydroquinate + phosphate in the cytosol. 3-dehydroquinate synthase (EC 4.2.3.4), encoded by EC4191_RS0125095.
- 3-Dehydroquinate -> 3-Dehydroshikimate + H2O in the cytosol. 3-dehydroquinate dehydratase, irreversible (EC 4.2.1.10), encoded by EC4191_RS0122135.
- 3-Dehydroshikimate + H+ + NADPH <-> NADP+ + Shikimate in the cytosol. shikimate dehydrogenase (EC 1.1.1.25), encoded by EC4191_RS0119580 or EC4191_RS0122130.
- ATP + Shikimate -> ADP + H+ + Shikimate 5-phosphate in the cytosol. shikimate kinase (EC 2.7.1.71), encoded by 702434.4.4973_1.peg.
- Phosphoenolpyruvate + Shikimate 5-phosphate <-> 5-O-(1-Carboxyvinyl)-3-phosphoshikimate + phosphate in the cytosol. 3-phosphoshikimate 1-carboxyvinyltransferase (EC 2.5.1.19), encoded by 702434.4.1851_6.peg.
- 5-O-(1-Carboxyvinyl)-3-phosphoshikimate -> chorismate + phosphate in the cytosol. chorismate synthase (EC 4.2.3.5), encoded by 702434.4.4862.peg.
- chorismate -> Prephenate in the cytosol. chorismate mutase (EC 5.4.99.5), encoded by 702434.4.343_10_23.peg or 702434.4.344_10_13.peg.
- L-Arogenate + Oxaloacetate <-> L-aspartate + Prephenate in the cytosol. L-arogenate:2-oxoglutarate aminotransferase (EC 2.6.1.57), encoded by 702434.4.1831_16_21.peg or 702434.4.1831_16_21.peg or 702434.4.3044_16.peg or 702434.4.3484_20.peg.
- H+ + Prephenate -> CO2 + H2O + keto-phenylpyruvate in the cytosol. prephenate dehydratase (EC 4.2.1.51), encoded by 702434.4.344_10_13.peg.
- 2-Oxoglutarate + L-phenylalanine <-> L-glutamate + keto-phenylpyruvate in the cytosol. Phenylalanine Transaminase (EC 2.6.1.1, 2.6.1.42, 2.6.1.5, 2.6.1.57, 2.6.1.58, 2.6.1.9), encoded by 702434.4.1831_16_21.peg or 702434.4.1831_16_21.peg or 702434.4.3044_16.peg or 702434.4.3484_20.peg.
- H2O + 2-Hydroxy-6-oxonona-2,4-diene-1,9-dioate -> H+ + 2-Oxopent-4-enoate + Succinate in the cytosol. 2-hydroxy-6-ketonona-2,4-dienedioic acid hydrolase (EC 3.7.1.-), encoded by EC4191_RS0107895.
- H2O + 2-Oxopent-4-enoate -> 4-Hydroxy-2-oxopentanoate in the cytosol. 2-oxopent-4-enoate hydratase (EC 4.2.1.80), encoded by EC4191_RS0107900.
- 4-Hydroxy-2-oxopentanoate -> Acetaldehyde + Pyruvate in the cytosol. 4-hydroxy-2-oxopentanoate aldolase (EC 4.1.3.39), encoded by EC4191_RS0107910.
- H2O + 2-hydroxy-6-ketononatrienedioate -> Fumarate + H+ + 2-Oxopent-4-enoate in the cytosol. 2-hydroxy-6-ketononotrienedioate hydrolase (EC 3.7.1.14), encoded by EC4191_RS0107895.
- H+ + Melilotate + NADH + O2 -> 3-(2,3-Dihydroxyphenyl)propanoate + H2O + NAD+ in the cytosol. Melilotate 3-monooxygenase (EC 1.14.13.4), encoded by EC4191_RS0107885.
- ATP + CoA + phenylacetate -> AMP + phenylacetyl-CoA(4-) + Diphosphate in the cytosol. Phenylacetate Coenzyme A Ligase (EC 6.2.1.30), no gene assigned.
- H2O + O2 + phenylacetyl-CoA(4-) -> cis-dihydrodiol derivative of phenylacetyl-CoA in the cytosol. predicted multicomponent oxygenase/reductase subunit for phenylacetic acid degradation (EC 1.14.13.149), no gene assigned.
- CoA + cis-dihydrodiol derivative of phenylacetyl-CoA + H2O -> Acetyl-CoA + 3-hydroxyadipyl-CoA in the cytosol. Beta-ketoadipyl-CoA thiolase (EC 2.3.1.16), no gene assigned.
- H+ + NADH + O2 + Phenylpropanoate -> cis-3-(3-carboxyethyl)-3,5-cyclohexadiene-1,2-diol + NAD+ in the cytosol. Phenylpropanoate Dioxygenase (EC 1.14.12.19), encoded by EC4191_RS0123010 or EC4191_RS0123005 or (EC4191_RS0122990 and EC4191_RS0123000).
- cis-3-(3-carboxyethyl)-3,5-cyclohexadiene-1,2-diol + NAD+ -> 3-(2,3-Dihydroxyphenyl)propanoate + H+ + NADH in the cytosol. 2,3-dihydroxyphenylpropionate dehydrogenase (EC 1.3.1.87), encoded by EC4191_RS0122995.